Sphingolipid metabolism in Homo sapiens
Subsystem of blankName (saracardoso/Metabolic_Models), a genome-scale metabolic model of Homo sapiens. It holds 120 reactions and 134 genes.

reaction | equation | compartment | EC | gene rule | PMID
MAR00738 | H+ + palmitoyl-CoA + serine → 3-dehydrosphinganine + CO2 + CoA | cytosol | 2.3.1.50 | SPTLC1 and SPTLC2 and SPTLC3 | 17023427, 9363775, 17331073, 11242114, 10722674, 12704216, 1317856
MAR00741 | 3-dehydrosphinganine + H+ + NADPH → NADP+ + sphinganine | cytosol | 1.1.1.102 | KDSR | 15328338, 1317856
MAR00744 | ATP + sphinganine → ADP + H+ + sphinganine-1-phosphate | cytosol | 2.7.1.91 | SPHK2 or DBP or SPHK1 | 10947957, 10751414, 10802064, 11410609, 2061324 Closed in the default model.
MAR00746 | H2O + sphinganine-1-phosphate → Pi + sphinganine | cytosol | 3.1.3.4 | PLPP1 or LPIN2 or LPIN3 or LPIN1 or PLPP2 or PLPP3 | 12411432, 12815058, 7575445 Closed in the default model.
MAR00750 | sphinganine + acyl-CoA pool → CoA + dihydroceramide pool + H+ | cytosol | 2.3.1.24 | CERS4 or CERS5 or CERS2 or CERS3 or CERS6 or CERS1 | 16793762, 16100120, 18165233, 1317856, 9655376 Closed in the default model.
MAR00753 | dihydroceramide pool + H2O ⇌ sphinganine + fatty acid pool | cytosol | 3.5.1.23 | ACER3 or ASAH1 or ACER1 or ACER2 or ASAH2 | 12133002, 4475632, 5810070
MAR00754 | dihydroceramide pool + H+ + NADPH + O2 → ceramide pool + 2 H2O + NADP+ | cytosol | 1.14.-.- | DEGS1 or DEGS2 | 11937514, 9188692, 16137923, 9312549, 9677340, 8449895, 10880336, 10722759, 11937514, 8449895, 11937514, 10722759, 11937514, 8449895, 10880336, 10722759, 10880336 Closed in the default model.
MAR00736 | ceramide pool + PC-LD pool → 1,2-diacylglycerol-LD-PC pool + SM pool | cytosol | 2.7.8.27 | SGMS2 or SGMS1 | 17449912, 14685263, 19233134, 4339164, 4817756, 17982138
MAR00795 | H2O + SM pool → ceramide pool + H+ + phosphocholine | cytosol | 3.1.4.12 | SMPD3 or SMPD2 or SMPD4 or SMPD1 or ENPP7 | 10823942, 12885774, 37279 Closed in the default model.
MAR00758 | ceramide pool + CoA + H+ → sphingosine + acyl-CoA pool | cytosol | 2.3.1.24 | CERS4 or CERS5 or CERS2 or CERS3 or CERS6 or CERS1 | 17713573, 1317856, 9655376
MAR00773 | ATP + sphingosine → ADP + H+ + sphingosine-1-phosphate | cytosol | 2.7.1.91 | SPHK2 or DBP or SPHK1 | 10947957, 10751414, 10802064, 11410609, 2061324
MAR00775 | H2O + sphingosine-1-phosphate → Pi + sphingosine | cytosol | 3.1.3.4 | PLPP1 or LPIN2 or LPIN3 or LPIN1 or PLPP2 or PLPP3 | 9705349 Closed in the default model.
MAR00779 | sphingosine-1-phosphate → ethanolamine-phosphate + hexadecenal | cytosol | 4.1.2.27 | SGPL1 | 18558101, 11018465, 2061324, 5432798
MAR00748 | ethanolamine-phosphate + hexadecanal → sphinganine-1-phosphate | cytosol | 4.1.2.27 | SGPL1 | 8558101, 11018465, 2061324, 5432798
MAR00781 | H+ + hexadecenal + NADPH → hexadecanal + NADP+ | cytosol | 1.3.1.27 | - | -
MAR00760 | ATP + ceramide pool → ADP + ceramide-1P pool + H+ | cytosol | 2.7.1.138 | CERK | 11956206
MAR00767 | ceramide-1P pool + H2O → ceramide pool + Pi | cytosol | 3.1.3.4 | PLPP1 or LPIN2 or PLPPR2 or PLPPR4 or PLPPR3 or LPIN3 or LPIN1 or PLPP2 or PLPP5 or PLPP3 or PLPP4 | 8403799 Closed in the default model.
MAR00761 | ceramide pool + UDP-glucose → glucosylceramide pool + H+ + UDP | cytosol | 2.4.1.80 | UGCG | 10856719
MAR00762 | glucosylceramide pool + H2O → ceramide pool + glucose | cytosol | 3.2.1.45 | GBA2 or GBA1 or GBA3 | 12133002, 4475632, 5810070 Closed in the default model.
MAR08245 | H2O + SM pool → sphingosylphosphorylcholine + fatty acid pool | cytosol | - | - | - Closed in the default model.
MAR08246 | H2O + sphingosylphosphorylcholine → H+ + phosphocholine + sphingosine | cytosol | 3.1.4.12 | SMPD3 or SMPD2 or SMPD4 or SMPD1 or ENPP7 | - Closed in the default model.
MAR08219 | dihydroceramide pool + NADP+ → ceramide pool + H+ + NADPH | cytosol | - | DEGS1 or DEGS2 | - Closed in the default model.
MAR08220 | dihydroceramide pool + FAD → ceramide pool + FADH2 | cytosol | - | DEGS1 or DEGS2 | - Closed in the default model.
RE2675C | dihydroceramide pool + H+ + NADH + O2 → ceramide pool + 2 H2O + NAD+ | cytosol | - | - | 10722759, 10880336, 11937514, 8449895
MAR00763 | CDP-choline + ceramide pool → CMP + H+ + SM pool | endoplasmic reticulum | 2.7.8.3 | - | 10856719, 13610834 Closed in the default model.
MAR00783 | H2O + sphingosine-1-phosphate → Pi + sphingosine | extracellular | 3.1.3.4 | PLPP1 or PLPP2 or PLPP3 | 9705349 Closed in the default model.
MAR08147 | glucosylceramide pool + UDP-galactose → H+ + LacCer pool + UDP | Golgi apparatus | 2.4.1.- | B3GNT3 | - Closed in the default model.
MAR08148 | LacCer pool + UDP-galactose → globotriaosylceramide + H+ + UDP | Golgi apparatus | 2.4.1.228 | A4GALT | -
MAR08149 | globotriaosylceramide + UDP-N-acetyl-D-galactosamine → globoside + H+ + UDP | Golgi apparatus | 2.4.1.79 | B3GALNT1 | -
MAR08150 | globoside + UDP-galactose → galactosylgloboside + H+ + UDP | Golgi apparatus | 2.4.1.- | B3GALT5 | -
MAR08151 | galactosylgloboside + UDP-N-acetylglucosamine → glcnac-gal-globoside + H+ + UDP | Golgi apparatus | 2.4.1.- | B3GNT3 | - Closed in the default model.
MAR08152 | glcnac-gal-globoside + UDP-galactose → gal-glcnac-gal-globoside + H+ + UDP | Golgi apparatus | 2.4.1.- | B3GNT3 | - Closed in the default model.
MAR08155 | CMP-N-acetylneuraminate + galactosylgloboside → CMP + H+ + sialyl-galactosylgloboside | Golgi apparatus | 2.4.99.4 | ST3GAL1 or ST3GAL4 or ST3GAL2 | -
MAR08156 | CMP-N-acetylneuraminate + sialyl-galactosylgloboside → CMP + H+ + sialyl(1,3)-sialyl(2,6)-galactosylgloboside | Golgi apparatus | 2.4.99.- | ST6GALNAC2 | - Closed in the default model.
MAR08159 | CMP-N-acetylneuraminate + sialyl-galactosylgloboside → CMP + H+ + sialyl(2,3)-sialyl(2,6)-galactosylgloboside | Golgi apparatus | 2.4.99.- | ST6GALNAC2 | - Closed in the default model.
MAR08162 | CMP-N-acetylneuraminate + sialyl-galactosylgloboside → CMP + disialylgalactosylgloboside + H+ | Golgi apparatus | 2.4.99.8 | ST8SIA1 | -
MAR08221 | galactosylgloboside + GDP-L-fucose → fucosyl-galactosylgloboside + GDP + H+ | Golgi apparatus | 2.4.1.69 | FUT1 or FUT2 | - Closed in the default model.
MAR08194 | globoside + N-acetylgalactosamine → beta-GalNAc-globoside + H2O | Golgi apparatus | 2.4.1.- | B3GNT3 | - Closed in the default model.
MAR08198 | globoside + UDP-N-acetyl-D-galactosamine → alpha-GalNAc-globoside + H+ + UDP | Golgi apparatus | 2.4.1.88 | GBGT1 | -
MAR08249 | globotriaosylceramide + UDP-galactose → galthcrm heparan sulfate + H+ + UDP | Golgi apparatus | 2.4.1.- | B3GNT3 | - Closed in the default model.
MAR08250 | galthcrm heparan sulfate + UDP-galactose → galgalthcrm heparan sulfate + H+ + UDP | Golgi apparatus | 2.4.1.- | B3GNT3 | - Closed in the default model.
MAR08251 | galgalthcrm heparan sulfate + UDP-galactose → galgalgalthcrm heparan sulfate + H+ + UDP | Golgi apparatus | 2.4.1.- | B3GNT3 | - Closed in the default model.
MAR08165 | LacCer pool + UDP-N-acetyl-D-galactosamine → GA2 + H+ + UDP | Golgi apparatus | 2.4.1.92 | B4GALNT1 | - Closed in the default model.
MAR08166 | GA2 + UDP-galactose → GA1 + H+ + UDP | Golgi apparatus | 2.4.1.62 | B3GALT4 | -
MAR08167 | CMP-N-acetylneuraminate + GA1 → CMP + GM1b + H+ | Golgi apparatus | 2.4.99.4 | ST3GAL1 or ST3GAL4 or ST3GAL2 | -
MAR08168 | CMP-N-acetylneuraminate + GM1b → CMP + GD1alpha + H+ | Golgi apparatus | 2.4.99.-, 2.4.99.7 | ST6GALNAC5 or ST6GALNAC4 or ST6GALNAC6 or ST6GALNAC3 | - Closed in the default model.
MAR08169 | CMP-N-acetylneuraminate + GD1alpha → CMP + GT1aalpha + H+ | Golgi apparatus | 2.4.99.- | ST6GALNAC2 | - Closed in the default model.
MAR08170 | CMP-N-acetylneuraminate + GT1aalpha → CMP + GQ1balpha + H+ | Golgi apparatus | 2.4.99.- | ST6GALNAC2 | -
MAR08171 | CMP-N-acetylneuraminate + GM1b → CMP + GD1c + H+ | Golgi apparatus | 2.4.99.- | ST8SIA5 | 9199191
MAR08172 | CMP-N-acetylneuraminate + GA2 → CMP + GM2alpha + H+ | Golgi apparatus | 2.4.99.- | ST6GALNAC2 | - Closed in the default model.
MAR08173 | GM2alpha + UDP-galactose → GM1alpha + H+ + UDP | Golgi apparatus | 2.4.1.- | B3GNT3 | - Closed in the default model.
MAR08174 | CMP-N-acetylneuraminate + GM1alpha → CMP + GD1beta + H+ | Golgi apparatus | 2.4.99.- | ST6GALNAC2 | - Closed in the default model.
MAR08184 | CMP-N-acetylneuraminate + LacCer pool → CMP + GM3 + H+ | Golgi apparatus | 2.4.99.9 | ST3GAL5 | -
MAR08179 | CMP-N-acetylneuraminate + GM3 → CMP + GD3 + H+ | Golgi apparatus | - | ST8SIA1 | -
MAR08180 | CMP-N-acetylneuraminate + GD3 → CMP + GT3 + H+ | Golgi apparatus | 2.4.99.- | ST8SIA5 | 9199191
MAR08192 | GT3 + UDP-N-acetyl-D-galactosamine → GT2 + H+ + UDP | Golgi apparatus | 2.4.1.92 | B4GALNT1 | -
MAR08187 | GT2 + UDP-galactose → GT1c + H+ + UDP | Golgi apparatus | 2.4.1.62 | B3GALT4 | -
MAR08176 | CMP-N-acetylneuraminate + GT1c → CMP + GQ1c + H+ | Golgi apparatus | 2.4.99.- | ST6GALNAC2 | -
MAR08177 | CMP-N-acetylneuraminate + GQ1c → CMP + GP1c + H+ | Golgi apparatus | 2.4.99.- | ST8SIA5 | 1606358 Closed in the default model.
MAR08183 | CMP-N-acetylneuraminate + GQ1c → CMP + GP1calpha + H+ | Golgi apparatus | 2.4.99.- | ST8SIA5 | -
MAR08228 | acetyl-CoA + GT3 → 9-O-acetylated-GT3 + CoA | Golgi apparatus | - | SLC33A1 | -
MAR08191 | GD3 + UDP-N-acetyl-D-galactosamine → GD2 + H+ + UDP | Golgi apparatus | 2.4.1.92 | B4GALNT1 | -
MAR08186 | GD2 + UDP-galactose → GD1b + H+ + UDP | Golgi apparatus | 2.4.1.62 | B3GALT4 | -
MAR08189 | CMP-N-acetylneuraminate + GD1b → CMP + GT1b + H+ | Golgi apparatus | 2.4.99.4 | ST3GAL1 or ST3GAL4 or ST3GAL2 | -
MAR08178 | CMP-N-acetylneuraminate + GT1b → CMP + GQ1balpha + H+ | Golgi apparatus | 2.4.99.- | ST6GALNAC6 | -
MAR08181 | CMP-N-acetylneuraminate + GT1b → CMP + GQ1b + H+ | Golgi apparatus | 2.4.99.- | ST8SIA5 | 9199191 Closed in the default model.
MAR08226 | acetyl-CoA + GD3 → 9-O-acetylated-GD3 + CoA | Golgi apparatus | - | SLC33A1 | -
MAR08190 | GM3 + UDP-N-acetyl-D-galactosamine → GM2 + H+ + UDP | Golgi apparatus | 2.4.1.92 | B4GALNT1 | - Closed in the default model.
MAR08185 | GM2 + UDP-galactose → GM1 + H+ + UDP | Golgi apparatus | 2.4.1.62 | B3GALT4 | -
MAR08188 | CMP-N-acetylneuraminate + GM1 → CMP + GD1a + H+ | Golgi apparatus | 2.4.99.4 | ST3GAL1 or ST3GAL4 or ST3GAL2 | -
MAR08175 | CMP-N-acetylneuraminate + GD1a → CMP + GT1aalpha + H+ | Golgi apparatus | 2.4.99.- | ST6GALNAC6 | -
MAR08182 | CMP-N-acetylneuraminate + GD1a → CMP + GT1a + H+ | Golgi apparatus | 2.4.99.- | ST8SIA5 | 9199191 Closed in the default model.
MAR08197 | beta-GalNAc-globoside + H+ + UDP → globoside + UDP-N-acetyl-D-galactosamine | lysosome | - | - | - Closed in the default model.
MAR08201 | alpha-GalNAc-globoside + H+ + UDP → globoside + UDP-N-acetyl-D-galactosamine | lysosome | 3.2.1.49 | NAGA | -
MAR00786 | H2O + LacCer pool → galactose + glucosylceramide pool | lysosome | 3.2.1.23 | LCT and GLB1L and GLB1 and TMPPE | - Closed in the default model.
MAR08206 | D-galactosyl-N-acylsphingosine + PAPS → H+ + PAP + sulfatide galactocerebroside | Golgi apparatus | 2.8.2.11 | GAL3ST1 | - Closed in the default model.
MAR08209 | H2O + sulfatide galactocerebroside → D-galactosyl-N-acylsphingosine + H+ + sulfate | lysosome | - | ARSA | - Closed in the default model.
MAR08210 | D-galactosyl-N-acylsphingosine + H2O → ceramide pool + galactose | lysosome | 3.2.1.46 | GALC | - Closed in the default model.
MAR08211 | ceramide pool + H2O → sphingosine + fatty acid pool | lysosome | - | ASAH1 | -
MAR08212 | digalactosylceramide + PAPS → digalactosylceramidesulfate + H+ + PAP | Golgi apparatus | 2.8.2.11 | GAL3ST1 | - Closed in the default model.
MAR08217 | digalactosylceramide + H2O → D-galactosyl-N-acylsphingosine + galactose | lysosome | 3.2.1.22 | GLA | - Closed in the default model.
MAR08224 | acetyl-CoA + GD3 → 9-O-acetylated-GD3 + CoA | cytosol | - | SLC33A1 | -
MAR08227 | acetyl-CoA + GT3 → 9-O-acetylated-GT3 + CoA | cytosol | - | SLC33A1 | -
MAR08233 | H2O + sphinganine-1-phosphate → Pi + sphinganine | endoplasmic reticulum | 3.1.3.- | SGPP1 | - Closed in the default model.
MAR08235 | H2O + sphingosine-1-phosphate → Pi + sphingosine | endoplasmic reticulum | 3.1.3.- | SGPP1 | - Closed in the default model.
MAR08238 | H2O + sphingosine-1-phosphate → ethanolamine-phosphate + H+ + palmitate | endoplasmic reticulum | 4.1.2.27 | SGPL1 | -
MAR08248 | ceramide pool + UDP-glucose → glucosylceramide pool + H+ + UDP | endoplasmic reticulum | 2.4.1.80 | UGCG | -
MAR00765 | glucosylceramide pool + UDP-galactose → H+ + LacCer pool + UDP | endoplasmic reticulum | 2.4.1.- | GLT8D1 or B4GALT7 or PIGV or PIGB or POMGNT1 or B4GALT1 or UGGT2 or GALNTL5 or GALNT7 or B4GALT2 or A4GNT or B4GALT6 or PIGZ or GLT8D2 or B4GALT4 or GCNT7 or STT3A or UGGT1 or B4GALNT3 or PIGM or OGT or GBGT1 or B3GNT7 or B4GALT5 or B4GALT3 or B3GALT2 or B3GALNT2 or POGLUT1 or STT3B or B4GALNT2 or MGAT5B or B3GNT2 or B3GALT1 or FUT9 or POFUT3 or QTGAL or B3GNT4 or B3GNT5 or B3GNT8 or B3GNT3 or FUT7 or B4GALNT4 or B3GALT5 or B3GLCT or ALG1L1P or FUT4 or POFUT4 or B3GNT6 or GLT6D1 or MGAT4D or B3GNT9 or ALG1L2 | 10856719
Beta-1, 4 N-Acetylgalactosaminyltransferase | UDP-N-acetyl-D-galactosamine + Galactosyl Glucosyl Ceramide → GA2 + H+ + UDP | Golgi apparatus | 2.4.1.92 | B4GALNT1 | 1601877, 8702839
Beta-Galactosidase, Lysosomal | H2O + Ganglioside Gm1 → galactose + GM2 | lysosome | - | CTSA or GALNS or GLB1 or GM2A or PSAP or NEU1 | - Closed in the default model.
Hexosaminidase A, Lysosomal | GM2 + H2O → GM3 + N-acetylgalactosamine | lysosome | - | HEXB and GM2A and HEXA | -
Sialidase, Lysosomal (Neu1) | GM3 + H2O → N-acetylneuraminate + Galactosyl Glucosyl Ceramide | lysosome | - | CTSA and GALNS and GLB1 and NEU1 | - Closed in the default model.
Beta-Galactosidase, Lysosomal | H2O + GA1 → galactose + GA2 | lysosome | - | CTSA or GALNS or GLB1 or GM2A or PSAP or NEU1 | -
Hexosaminidase A;Lysosomal Or Hexosaminidase B;Lysosomal | H2O + GA2 → N-acetylgalactosamine + Galactosyl Glucosyl Ceramide | lysosome | - | (HEXB and GM2A and HEXA) or (HEXB and GM2A) | -
Beta-Galactosidase, Lysosomal | H2O + GD1b → galactose + GD2 | lysosome | - | GLB1 | -
Hexosaminidase A, Lysosomal | H2O + GD2 → N-acetylgalactosamine + GD3 | lysosome | - | HEXB and HEXA | -
Alpha-Galactosidase, Lysosomal | globotriaosylceramide + H2O → galactose + Galactosyl Glucosyl Ceramide | lysosome | - | GLA and PSAP | -
Sialidase, Cytosol (Neu2) | GD1a + H2O → N-acetylneuraminate + Ganglioside Gm1 | cytosol | - | NEU2 | - Closed in the default model.
Sialidase, Cytosol (Neu2) | H2O + Ganglioside Gm1 → GA1 + N-acetylneuraminate | cytosol | - | NEU2 | - Closed in the default model.
Sialidase, Cytosol (Neu2) | GD1b + H2O → N-acetylneuraminate + Ganglioside Gm1 | cytosol | - | NEU2 | - Closed in the default model.
Sialidase, Plasma Membrane (Neu3) | GD1c + H2O → N-acetylneuraminate + GM1b | extracellular | - | - | -
Sialidase, Plasma Membrane (Neu3) | H2O + GM1b → N-acetylneuraminate + GA1 | extracellular | - | NEU3 | -
Sialidase, Plasma Membrane (Neu3) | H2O + GD1a → N-acetylneuraminate + Ganglioside Gm1 | extracellular | - | NEU3 | -
Sialidase, Plasma Membrane (Neu3) | GQ1b + H2O → N-acetylneuraminate + GT1b | extracellular | - | NEU3 | -
Sialidase, Plasma Membrane (Neu3) | H2O + GT1b → N-acetylneuraminate + GD1b | extracellular | - | NEU3 | -
Sialidase, Plasma Membrane (Neu3) | H2O + GD1b → N-acetylneuraminate + Ganglioside Gm1 | extracellular | - | NEU3 | -
Sialidase, Plasma Membrane (Neu3) | H2O + GD2 → GM2 + N-acetylneuraminate | extracellular | - | NEU3 | -
Hexosaminidase A, Plasma Membrane | H2O + GM2 → N-acetylgalactosamine + GM3 | extracellular | - | HEXB and GM2A and HEXA | -
Sialidase, Plasma Membrane (Neu3) | H2O + GM3 → N-acetylneuraminate + Galactosyl Glucosyl Ceramide | extracellular | - | NEU3 | -
Beta-Galactosidase, Plasma Membrane | H2O + Galactosyl Glucosyl Ceramide → galactose + glucosylceramide pool | extracellular | - | GLB1 | -
MAR00766 | galactose + glucosylceramide pool → H2O + LacCer pool | extracellular | 3.2.1.23 | LCT or GLB1L or GLB1 | 12133002, 4475632, 5810070 Closed in the default model.
Beta-Glucosidase, Plasma Membrane (Gba2) | glucosylceramide pool + H2O → glucose + ceramide pool | extracellular | - | GBA2 | -
Ceramide Diffusion | ceramide pool [extracellular] → ceramide pool [cytosol] | several | - | - | - Closed in the default model.
Sphingomyelin Synthase 2 | PC-LD pool + ceramide pool → SM pool + 1,2-diacylglycerol-LD-PC pool | extracellular | - | SGMS2 | - Closed in the default model.
Alpha-N-Acetylneuraminate Alpha-2, 8-Sialyltransferase | GM3 + CMP-N-acetylneuraminate → CMP + H+ + GD3 | extracellular | - | ST8SIA4 | -
Sialidase, Plasma Membrane (Neu3) | H2O + GD3 → N-acetylneuraminate + GM3 | extracellular | - | NEU3 | -
MAR00735 | ceramide pool + PC-LD pool → SM pool + 1,2-diacylglycerol-LD-PC pool | Golgi apparatus | 2.7.8.27 | SGMS2 or SGMS1 | 17449912, 14976195, 14685263, 4339164, 4817756 Closed in the default model.
MAR08242 | H2O + SM pool → ceramide pool + H+ + phosphocholine | Golgi apparatus | 3.1.4.12 | SMPD3 | - Closed in the default model.
Sphingomyelin Synthase | ceramide pool + PC-LD pool → SM pool + 1,2-diacylglycerol-LD-PC pool | nucleus | - | - | - Closed in the default model.
Neutral Sphingomyelinase | H2O + SM pool → H+ + ceramide pool + phosphocholine | nucleus | - | SMPD3 | - Closed in the default model.

Genes: SGMS2, SGMS1, SPTLC1, SPTLC2, SPTLC3, KDSR, SPHK2, DBP, SPHK1, PLPP1, LPIN2, LPIN3, LPIN1, PLPP2, PLPP3, SGPL1, CERS4, CERS5, CERS2, CERS3, CERS6, CERS1, ACER3, ASAH1, ACER1, ACER2, ASAH2, DEGS1, DEGS2, CERK, UGCG, GBA2, GBA1, GBA3, GLT8D1, B4GALT7, PIGV, PIGB, POMGNT1, B4GALT1, UGGT2, GALNTL5, GALNT7, B4GALT2, A4GNT, B4GALT6, PIGZ, GLT8D2, B4GALT4, GCNT7, STT3A, UGGT1, B4GALNT3, PIGM, OGT, GBGT1, B3GNT7, B4GALT5, B4GALT3, B3GALT2, B3GALNT2, POGLUT1, STT3B, B4GALNT2, MGAT5B, B3GNT2, B3GALT1, FUT9, POFUT3, QTGAL, B3GNT4, B3GNT5, B3GNT8, B3GNT3, FUT7, B4GALNT4, B3GALT5, B3GLCT, ALG1L1P, FUT4, POFUT4, B3GNT6, GLT6D1, MGAT4D, B3GNT9, ALG1L2, LCT, GLB1L, GLB1, PLPPR2, PLPPR4, PLPPR3, PLPP5, PLPP4, SMPD3, SMPD2, SMPD4, SMPD1, ENPP7, A4GALT, B3GALNT1, ST3GAL1, ST3GAL4, ST3GAL2, ST6GALNAC2, ST8SIA1, B4GALNT1, B3GALT4, ST6GALNAC5, ST6GALNAC4, ST6GALNAC6, ST6GALNAC3, ST8SIA5, ST3GAL5, NAGA, TMPPE, GAL3ST1, ARSA, GALC, GLA, FUT1, FUT2, SLC33A1, SGPP1, CTSA, GALNS, GM2A, PSAP, NEU1, HEXB, HEXA, NEU2, NEU3, ST8SIA4